One subsystem of GCA_900447045.1 (dienerlab/2026_strain_course), a genome-scale metabolic model of an organism or community that the file does not name: 37 reactions and 15 genes.

1. 2-phospho-D-glycerate hydro-lyase (phosphoenolpyruvate-forming), EC 4.2.1.11
   2-Phospho-D-glycerate <-> H2O + Phosphoenolpyruvate  (cytosol)
   Genes: UAWH01000014_1_284 or UAWH01000018_1_239

2. ATP:pyruvate 2-O-phosphotransferase, EC 2.7.1.40
   H+ + ADP + Phosphoenolpyruvate -> Pyruvate + ATP  (cytosol)
   Genes: UAWH01000005_1_385 or UAWH01000005_1_42

3. GTP:pyruvate 2-O-phosphotransferase, EC 2.7.1.40
   H+ + Phosphoenolpyruvate + GDP -> Pyruvate + GTP  (cytosol)
   Genes: UAWH01000005_1_385 or UAWH01000005_1_42

4. CTP:pyruvate 2-O-phosphotransferase, EC 2.7.1.40
   H+ + Phosphoenolpyruvate + CDP -> Pyruvate + CTP  (cytosol)
   Genes: UAWH01000005_1_385 or UAWH01000005_1_42

5. CTP:D-fructose-6-phosphate 1-phosphotransferase, EC 2.7.1.11
   CTP + D-fructose-6-phosphate -> H+ + CDP + D-fructose-1,6-bisphosphate  (cytosol)
   Genes: UAWH01000005_1_41 or UAWH01000005_1_754

6. D-fructose-1,6-bisphosphate D-glyceraldehyde-3-phosphate-lyase (glycerone-phosphate-forming), EC 4.1.2.13
   D-fructose-1,6-bisphosphate <-> Glycerone-phosphate + Glyceraldehyde3-phosphate  (cytosol)
   Genes: UAWH01000005_1_303 or UAWH01000005_1_617 or UAWH01000014_1_220

7. D-glyceraldehyde-3-phosphate aldose-ketose-isomerase, EC 5.3.1.1
   Glyceraldehyde3-phosphate <-> Glycerone-phosphate  (cytosol)
   Genes: UAWH01000014_1_276

8. Sedoheptulose 1,7-bisphosphate D-glyceraldehyde-3-phosphate-lyase, EC 4.1.2.13
   Sedoheptulose 1,7-bisphosphate <-> Glycerone-phosphate + D-Erythrose4-phosphate  (cytosol)
   Genes: UAWH01000005_1_303 or UAWH01000005_1_617 or UAWH01000014_1_220

9. D-Fructose 1-phosphate D-glyceraldehyde-3-phosphate-lyase, EC 4.1.2.13
   D-fructose-1-phosphate <-> Glycerone-phosphate + D-Glyceraldehyde  (cytosol)
   Genes: UAWH01000005_1_303 or UAWH01000005_1_617 or UAWH01000014_1_220

10. beta-D-fructose-1,6-bisphosphate D-glyceraldehyde-3-phosphate-lyase (glycerone-phosphate-forming), EC 4.1.2.13
   1,6-di-O-phosphonato-beta-D-fructofuranose <-> Glycerone-phosphate + Glyceraldehyde3-phosphate  (cytosol)
   Genes: UAWH01000005_1_303 or UAWH01000005_1_617 or UAWH01000014_1_220

11. D-glyceraldehyde 3-phosphate:NADP+ oxidoreductase, EC 1.2.1.9
   H2O + NADP + Glyceraldehyde3-phosphate -> 2 H+ + NADPH + 3-Phosphoglycerate  (cytosol)

12. ATP:3-phospho-D-glycerate 1-phosphotransferase, EC 2.7.2.3
   ATP + 3-Phosphoglycerate <-> ADP + 1,3-Bisphospho-D-glycerate  (cytosol)
   Genes: UAWH01000014_1_275

13. D-Glyceraldehyde-3-phosphate:NAD+ oxidoreductase(phosphorylating), EC 1.2.1.12
   Phosphate + NAD + Glyceraldehyde3-phosphate <-> H+ + NADH + 1,3-Bisphospho-D-glycerate  (cytosol)
   Genes: UAWH01000014_1_274

14. 2-Phospho-D-glycerate 2,3-phosphomutase, EC 5.4.2.12
   2-Phospho-D-glycerate <-> 3-Phosphoglycerate  (cytosol)
   Genes: UAWH01000005_1_596 or UAWH01000014_1_277

15. CTP:Sedoheptulose 7-phosphate 1-phosphotransferase, EC 2.7.1.11
   CTP + Sedoheptulose7-phosphate -> H+ + CDP + Sedoheptulose 1,7-bisphosphate  (cytosol)
   Genes: UAWH01000005_1_41 or UAWH01000005_1_754

16. CTP:D-Tagatose 6-phosphate 1-phosphotransferase, EC 2.7.1.11
   CTP + D-Tagatose 6-phosphate -> H+ + CDP + D-Tagatose 1,6-biphosphate  (cytosol)
   Genes: UAWH01000005_1_41 or UAWH01000005_1_754

17. CTP:D-fructose-6-phosphate 1-phosphotransferase, EC 2.7.1.11
   CTP + 6-O-phosphonato-beta-D-fructofuranose -> H+ + CDP + 1,6-di-O-phosphonato-beta-D-fructofuranose  (cytosol)
   Genes: UAWH01000005_1_41 or UAWH01000005_1_754

18. UTP:pyruvate 2-O-phosphotransferase, EC 2.7.1.40
   H+ + UDP + Phosphoenolpyruvate -> Pyruvate + UTP  (cytosol)
   Genes: UAWH01000005_1_385 or UAWH01000005_1_42

19. UTP:D-fructose-6-phosphate 1-phosphotransferase, EC 2.7.1.11
   UTP + D-fructose-6-phosphate -> H+ + UDP + D-fructose-1,6-bisphosphate  (cytosol)
   Genes: UAWH01000005_1_41 or UAWH01000005_1_754

20. UTP:Sedoheptulose 7-phosphate 1-phosphotransferase, EC 2.7.1.11
   UTP + Sedoheptulose7-phosphate -> H+ + UDP + Sedoheptulose 1,7-bisphosphate  (cytosol)
   Genes: UAWH01000005_1_41 or UAWH01000005_1_754

21. UTP:D-Tagatose 6-phosphate 1-phosphotransferase, EC 2.7.1.11
   UTP + D-Tagatose 6-phosphate -> H+ + UDP + D-Tagatose 1,6-biphosphate  (cytosol)
   Genes: UAWH01000005_1_41 or UAWH01000005_1_754

22. UTP:D-fructose-6-phosphate 1-phosphotransferase, EC 2.7.1.11
   UTP + 6-O-phosphonato-beta-D-fructofuranose -> H+ + UDP + 1,6-di-O-phosphonato-beta-D-fructofuranose  (cytosol)
   Genes: UAWH01000005_1_41 or UAWH01000005_1_754

23. ITP:pyruvate 2-O-phosphotransferase, EC 2.7.1.40
   H+ + Phosphoenolpyruvate + IDP -> Pyruvate + ITP  (cytosol)
   Genes: UAWH01000005_1_385 or UAWH01000005_1_42

24. ITP:D-fructose-6-phosphate 1-phosphotransferase, EC 2.7.1.11
   ITP + D-fructose-6-phosphate -> H+ + IDP + D-fructose-1,6-bisphosphate  (cytosol)
   Genes: UAWH01000005_1_41 or UAWH01000005_1_754

25. ITP:Sedoheptulose 7-phosphate 1-phosphotransferase, EC 2.7.1.11
   ITP + Sedoheptulose7-phosphate -> H+ + IDP + Sedoheptulose 1,7-bisphosphate  (cytosol)
   Genes: UAWH01000005_1_41 or UAWH01000005_1_754

26. ITP:D-Tagatose 6-phosphate 1-phosphotransferase, EC 2.7.1.11
   ITP + D-Tagatose 6-phosphate -> H+ + IDP + D-Tagatose 1,6-biphosphate  (cytosol)
   Genes: UAWH01000005_1_41 or UAWH01000005_1_754

27. ITP:D-fructose-6-phosphate 1-phosphotransferase, EC 2.7.1.11
   ITP + 6-O-phosphonato-beta-D-fructofuranose -> H+ + IDP + 1,6-di-O-phosphonato-beta-D-fructofuranose  (cytosol)
   Genes: UAWH01000005_1_41 or UAWH01000005_1_754

28. dATP:pyruvate 2-O-phosphotransferase, EC 2.7.1.40
   H+ + Phosphoenolpyruvate + dADP -> Pyruvate + dATP  (cytosol)
   Genes: UAWH01000005_1_385 or UAWH01000005_1_42

29. dGTP:pyruvate 2-O-phosphotransferase, EC 2.7.1.40
   H+ + Phosphoenolpyruvate + dGDP -> Pyruvate + dGTP  (cytosol)
   Genes: UAWH01000005_1_385 or UAWH01000005_1_42

30. NTP:pyruvate O2-phosphotransferase, EC 2.7.1.40
   H+ + Phosphoenolpyruvate + NDP -> Pyruvate + NTP  (cytosol)
   Genes: UAWH01000005_1_385 or UAWH01000005_1_42

31. ATP:D-fructose-6-phosphate 1-phosphotransferase, EC 2.7.1.11
   ATP + D-fructose-6-phosphate -> H+ + ADP + D-fructose-1,6-bisphosphate  (cytosol)
   Genes: UAWH01000005_1_41 or UAWH01000005_1_754

32. diphosphate:D-fructose-6-phosphate 1-phosphotransferase, EC 2.7.1.90
   PPi + D-fructose-6-phosphate -> Phosphate + H+ + D-fructose-1,6-bisphosphate  (cytosol)
   Genes: UAWH01000005_1_41 or UAWH01000005_1_754 or UAWH01000014_1_558

33. ATP:Sedoheptulose 7-phosphate 1-phosphotransferase, EC 2.7.1.11
   ATP + Sedoheptulose7-phosphate -> H+ + ADP + Sedoheptulose 1,7-bisphosphate  (cytosol)
   Genes: UAWH01000005_1_41 or UAWH01000005_1_754

34. ATP:D-tagatose-6-phosphate 1-phosphotransferase, EC 2.7.1.11
   ATP + D-Tagatose 6-phosphate -> H+ + ADP + D-Tagatose 1,6-biphosphate  (cytosol)
   Genes: UAWH01000005_1_41 or UAWH01000005_1_754

35. 3-Phospho-D-erythronate hydro-lyase, EC 4.2.1.11
   3-Phospho-D-erythronate <-> H2O + Phosphoenol-4-deoxy-3-tetrulosonate  (cytosol)
   Genes: UAWH01000014_1_284 or UAWH01000018_1_239

36. diphosphate:beta-D-fructose-6-phosphate 1-phosphotransferase, EC 2.7.1.90
   PPi + 6-O-phosphonato-beta-D-fructofuranose -> Phosphate + H+ + 1,6-di-O-phosphonato-beta-D-fructofuranose  (cytosol)
   Genes: UAWH01000005_1_41 or UAWH01000005_1_754 or UAWH01000014_1_558

37. ATP:D-fructose-6-phosphate 1-phosphotransferase, EC 2.7.1.11
   ATP + 6-O-phosphonato-beta-D-fructofuranose -> H+ + ADP + 1,6-di-O-phosphonato-beta-D-fructofuranose  (cytosol)
   Genes: UAWH01000005_1_41 or UAWH01000005_1_754

Genes: UAWH01000005_1_385, UAWH01000005_1_42, UAWH01000014_1_284, UAWH01000018_1_239, UAWH01000005_1_41, UAWH01000005_1_754, UAWH01000014_1_558, UAWH01000014_1_276, UAWH01000014_1_274, UAWH01000005_1_303, UAWH01000005_1_617, UAWH01000014_1_220, UAWH01000014_1_275, UAWH01000005_1_596, UAWH01000014_1_277

Subsystem: glycolysis IV (plant cytosol)